quinate degradation II in [Clostridium] innocuum
Subsystem of Clostridium_innocuum_HFG2 (aitorres2/Analysis-of-Metabolic-Interactions-in-a-Synthetic-Consortium-Including-Butyrogenic-Gut-Microbes), a genome-scale metabolic model of [Clostridium] innocuum. It holds 5 reactions and 2 genes.

- NAD + Quinate <-> H+ + NADH + 5-Dehydroquinate in the cytosol. L-quinate:NAD+ 3-oxidoreductase (EC 1.1.1.282), encoded by contig_58_231509_232339. KEGG R01872; MetaNetX MNXR103398.
- 5-Dehydroquinate -> H2O + 3-Dehydroshikimate in the cytosol. 3-Dehydroquinate hydro-lyase (EC 4.2.1.10), encoded by contig_58_236471_237226. KEGG R03084; MetaNetX MNXR97449.
- NADP + Shikimate <-> H+ + NADPH + 3-Dehydroshikimate in the cytosol. Shikimate:NADP+ 3-oxidoreductase (EC 1.1.1.282), encoded by contig_58_231509_232339. KEGG R02413; MetaNetX MNXR104378.
- NAD + Shikimate <-> H+ + NADH + 3-Dehydroshikimate in the cytosol. shikimate:NAD+ 3-oxidoreductase (EC 1.1.1.282), encoded by contig_58_231509_232339. KEGG R06847; MetaNetX MNXR110586.
- NADP + Quinate <-> H+ + NADPH + 5-Dehydroquinate in the cytosol. L-quinate:NADP+ 3-oxidoreductase (EC 1.1.1.282), encoded by contig_58_231509_232339. KEGG R06846; MetaNetX MNXR110585.